# Biosynthesis of amino acids - Thalassomonas actiniarum
KEGG pathway tact01230
Organism: Thalassomonas actiniarum (Prokaryotes > Bacteria > other Gammaproteobacteria > Thalassomonas)
Genes are placed on KEGG's reference pathway by orthology. The organism may not use every step.
Class: Pathway map

## Valine/isoleucine biosynthesis, pyruvate => valine / 2-oxobutanoate => isoleucine (module M00019, complete in this genome)
(1) Pyruvate => (S)-2-Acetolactate. (S)-2-Acetolactate + CO2 <=> 2 Pyruvate (R00226, EC 2.2.1.6). Catalysed by acetolactate synthase I/II/III large subunit: SG35_011195, SG35_011315, SG35_017715, SG35_027815, SG35_031840; acetolactate synthase I/III small subunit: ilvN (SG35_011190); acetolactate synthase II small subunit: ilvM (SG35_027810).
(2) (S)-2-Acetolactate <=> 3-Hydroxy-3-methyl-2-oxobutanoic acid (R05071, EC 1.1.1.86). Catalysed by ketol-acid reductoisomerase: ilvC (SG35_027830).
(3) 3-Hydroxy-3-methyl-2-oxobutanoic acid => (R)-2,3-Dihydroxy-3-methylbutanoate. (R)-2,3-Dihydroxy-3-methylbutanoate + NADP+ <=> 3-Hydroxy-3-methyl-2-oxobutanoic acid + NADPH + H+ (R04440, EC 1.1.1.86). Catalysed by ketol-acid reductoisomerase: ilvC.
- Alternative to steps 2-3: (S)-2-Acetolactate => (R)-2,3-Dihydroxy-3-methylbutanoate. (R)-2,3-Dihydroxy-3-methylbutanoate + NADP+ <=> (S)-2-Acetolactate + NADPH + H+ (R04439, EC 1.1.1.86). Catalysed by ketol-acid reductoisomerase: ilvC.
(4) (R)-2,3-Dihydroxy-3-methylbutanoate => 3-Methyl-2-oxobutanoic acid. (R)-2,3-Dihydroxy-3-methylbutanoate <=> 3-Methyl-2-oxobutanoic acid + H2O (R04441, EC 4.2.1.9). Catalysed by dihydroxy-acid dehydratase: ilvD (SG35_027800).
(5) 3-Methyl-2-oxobutanoic acid <=> L-Valine. L-Valine + 2-Oxoglutarate <=> 3-Methyl-2-oxobutanoic acid + L-Glutamate (R01214, EC 2.6.1.42). Catalysed by branched-chain amino acid aminotransferase: SG35_027805.
(6) New starting compound: 2-Oxobutanoate => (S)-2-Aceto-2-hydroxybutanoate. Pyruvate + 2-Oxobutanoate <=> (S)-2-Aceto-2-hydroxybutanoate + CO2 (R08648, EC 2.2.1.6). Catalysed by acetolactate synthase I/II/III large subunit: SG35_011195, SG35_011315, SG35_017715, SG35_027815, SG35_031840; acetolactate synthase I/III small subunit: ilvN; acetolactate synthase II small subunit: ilvM.
(7) (S)-2-Aceto-2-hydroxybutanoate <=> (R)-3-Hydroxy-3-methyl-2-oxopentanoate (R05069, EC 1.1.1.86). Catalysed by ketol-acid reductoisomerase: ilvC.
(8) (R)-3-Hydroxy-3-methyl-2-oxopentanoate => (R)-2,3-Dihydroxy-3-methylpentanoate. (R)-2,3-Dihydroxy-3-methylpentanoate + NADP+ <=> (R)-3-Hydroxy-3-methyl-2-oxopentanoate + NADPH + H+ (R05068, EC 1.1.1.86). Catalysed by ketol-acid reductoisomerase: ilvC.
(9) (R)-2,3-Dihydroxy-3-methylpentanoate => (S)-3-Methyl-2-oxopentanoic acid. (R)-2,3-Dihydroxy-3-methylpentanoate <=> (S)-3-Methyl-2-oxopentanoic acid + H2O (R05070, EC 4.2.1.9). Catalysed by dihydroxy-acid dehydratase: ilvD.
(10) (S)-3-Methyl-2-oxopentanoic acid <=> L-Isoleucine. L-Isoleucine + 2-Oxoglutarate <=> (S)-3-Methyl-2-oxopentanoic acid + L-Glutamate (R02199, EC 2.6.1.42). Catalysed by branched-chain amino acid aminotransferase: SG35_027805.

## Lysine biosynthesis, succinyl-DAP pathway, aspartate => lysine (module M00016, complete in this genome)
(1) L-Aspartate => 4-Phospho-L-aspartate. ATP + L-Aspartate <=> ADP + 4-Phospho-L-aspartate (R00480, EC 2.7.2.4). Catalysed by aspartate kinase: lysC (SG35_015535), SG35_023030; bifunctional aspartokinase / homoserine dehydrogenase 1: thrA (SG35_004255); bifunctional aspartokinase / homoserine dehydrogenase 2: metL (SG35_003220).
(2) 4-Phospho-L-aspartate => L-Aspartate 4-semialdehyde. L-Aspartate 4-semialdehyde + Orthophosphate + NADP+ <=> 4-Phospho-L-aspartate + NADPH + H+ (R02291, EC 1.2.1.11). Catalysed by aspartate-semialdehyde dehydrogenase: SG35_009615.
(3) L-Aspartate 4-semialdehyde => (2S,4S)-4-Hydroxy-2,3,4,5-tetrahydrodipicolinate. L-Aspartate 4-semialdehyde + Pyruvate <=> (2S,4S)-4-Hydroxy-2,3,4,5-tetrahydrodipicolinate + H2O (R10147, EC 4.3.3.7). Catalysed by 4-hydroxy-tetrahydrodipicolinate synthase: SG35_002320, SG35_018260, SG35_019155, dapA (SG35_021950).
(4) (2S,4S)-4-Hydroxy-2,3,4,5-tetrahydrodipicolinate => 2,3,4,5-Tetrahydrodipicolinate. 2,3,4,5-Tetrahydrodipicolinate + NAD+ + H2O <=> (2S,4S)-4-Hydroxy-2,3,4,5-tetrahydrodipicolinate + NADH + H+ (R04198, EC 1.17.1.8). Catalysed by 4-hydroxy-tetrahydrodipicolinate reductase: dapB (SG35_011645). Alternatively: 2,3,4,5-Tetrahydrodipicolinate + NADP+ + H2O <=> (2S,4S)-4-Hydroxy-2,3,4,5-tetrahydrodipicolinate + NADPH + H+ (R04199, EC 1.17.1.8). Catalysed by 4-hydroxy-tetrahydrodipicolinate reductase: dapB.
(5) 2,3,4,5-Tetrahydrodipicolinate => N-Succinyl-2-L-amino-6-oxoheptanedioate. Succinyl-CoA + 2,3,4,5-Tetrahydrodipicolinate + H2O <=> CoA + N-Succinyl-2-L-amino-6-oxoheptanedioate (R04365, EC 2.3.1.117). Catalysed by 2,3,4,5-tetrahydropyridine-2,6-dicarboxylate N-succinyltransferase: SG35_002325, dapD (SG35_020635).
(6) N-Succinyl-2-L-amino-6-oxoheptanedioate => N-Succinyl-LL-2,6-diaminoheptanedioate. N-Succinyl-LL-2,6-diaminoheptanedioate + 2-Oxoglutarate <=> N-Succinyl-2-L-amino-6-oxoheptanedioate + L-Glutamate (R04475, EC 2.6.1.17). Catalysed by acetylornithine/N-succinyldiaminopimelate aminotransferase: SG35_026370.
(7) N-Succinyl-LL-2,6-diaminoheptanedioate => LL-2,6-Diaminoheptanedioate. N-Succinyl-LL-2,6-diaminoheptanedioate + H2O <=> Succinate + LL-2,6-Diaminoheptanedioate (R02734, EC 3.5.1.18). Catalysed by succinyl-diaminopimelate desuccinylase: dapE (SG35_016640).
(8) LL-2,6-Diaminoheptanedioate <=> meso-2,6-Diaminoheptanedioate (R02735, EC 5.1.1.7). Catalysed by diaminopimelate epimerase: dapF (SG35_024830), dapF (SG35_027935).
(9) meso-2,6-Diaminoheptanedioate => L-Lysine. meso-2,6-Diaminoheptanedioate <=> L-Lysine + CO2 (R00451, EC 4.1.1.20). Catalysed by diaminopimelate decarboxylase: lysA (SG35_027940), SG35_031745.

## Methionine biosynthesis, aspartate => homoserine => methionine (module M00017, complete in this genome)
(1) L-Aspartate => 4-Phospho-L-aspartate. Reaction R00480 (lysC, SG35_023030, thrA, metL), as in step 1 of module M00016.
(2) 4-Phospho-L-aspartate => L-Aspartate 4-semialdehyde. Reaction R02291 (SG35_009615), as in step 2 of module M00016.
(3) L-Aspartate 4-semialdehyde => L-Homoserine. L-Homoserine + NAD+ <=> L-Aspartate 4-semialdehyde + NADH + H+ (R01773, EC 1.1.1.3). Catalysed by bifunctional aspartokinase / homoserine dehydrogenase 1: thrA; bifunctional aspartokinase / homoserine dehydrogenase 2: metL. Alternatively: L-Homoserine + NADP+ <=> L-Aspartate 4-semialdehyde + NADPH + H+ (R01775, EC 1.1.1.3). Catalysed by bifunctional aspartokinase / homoserine dehydrogenase 1: thrA; bifunctional aspartokinase / homoserine dehydrogenase 2: metL.
(4) L-Homoserine => O-Succinyl-L-homoserine. Succinyl-CoA + L-Homoserine <=> CoA + O-Succinyl-L-homoserine (R01777, EC 2.3.1.46). Catalysed by homoserine O-succinyltransferase/O-acetyltransferase: metA (SG35_005235).
(5) O-Succinyl-L-homoserine => L-Cystathionine. O-Succinyl-L-homoserine + L-Cysteine <=> L-Cystathionine + Succinate (R03260, EC 2.5.1.48). Catalysed by cystathionine gamma-synthase: metB (SG35_003215).
(6) From the product of step 3: L-Homoserine => O-Phospho-L-homoserine. ATP + L-Homoserine <=> ADP + O-Phospho-L-homoserine (R01771, EC 2.7.1.39). Catalysed by homoserine kinase: thrB (SG35_004260).
(7) O-Phospho-L-homoserine => L-Cystathionine. Reaction R13363. No gene is listed for this step.
(8) L-Cystathionine => L-Homocysteine. L-Cystathionine + H2O <=> L-Homocysteine + Ammonia + Pyruvate (R01286, EC 4.4.1.13). Catalysed by cysteine-S-conjugate beta-lyase: SG35_012240, SG35_017925.
(9) L-Homocysteine => L-Methionine. 5-Methyltetrahydrofolate + L-Homocysteine <=> Tetrahydrofolate + L-Methionine (R00946, EC 2.1.1.13). Catalysed by 5-methyltetrahydrofolate--homocysteine methyltransferase: metH (SG35_005240). Alternatively: 5-Methyltetrahydropteroyltri-L-glutamate + L-Homocysteine <=> Tetrahydropteroyltri-L-glutamate + L-Methionine (R04405, EC 2.1.1.14). Catalysed by 5-methyltetrahydropteroyltriglutamate--homocysteine methyltransferase: SG35_002750, metE (SG35_024230).

## Histidine biosynthesis, PRPP => histidine (module M00026, complete in this genome)
(1) 5-Phospho-alpha-D-ribose 1-diphosphate => 1-(5-Phospho-D-ribosyl)-ATP. 1-(5-Phospho-D-ribosyl)-ATP + Diphosphate <=> ATP + 5-Phospho-alpha-D-ribose 1-diphosphate (R01071, EC 2.4.2.17). Catalysed by ATP phosphoribosyltransferase: hisG (SG35_009895).
(2) 1-(5-Phospho-D-ribosyl)-ATP => Phosphoribosyl-AMP. 1-(5-Phospho-D-ribosyl)-ATP + H2O <=> Phosphoribosyl-AMP + Diphosphate (R04035, EC 3.6.1.31). Catalysed by phosphoribosyl-AMP cyclohydrolase / phosphoribosyl-ATP pyrophosphohydrolase: SG35_009860.
(3) Phosphoribosyl-AMP => 5-(5-Phospho-D-ribosylaminoformimino)-1-(5-phosphoribosyl)-imidazole-4-carboxamide. Phosphoribosyl-AMP + H2O <=> 5-(5-Phospho-D-ribosylaminoformimino)-1-(5-phosphoribosyl)-imidazole-4-carboxamide (R04037, EC 3.5.4.19). Catalysed by phosphoribosyl-AMP cyclohydrolase / phosphoribosyl-ATP pyrophosphohydrolase: SG35_009860.
(4) 5-(5-Phospho-D-ribosylaminoformimino)-1-(5-phosphoribosyl)-imidazole-4-carboxamide <=> N-(5'-Phospho-D-1'-ribulosylformimino)-5-amino-1-(5''-phospho-D-ribosyl)-4-imidazolecarboxamide (R04640, EC 5.3.1.16). Catalysed by phosphoribosylformimino-5-aminoimidazole carboxamide ribotide isomerase: hisA (SG35_009870).
(5) N-(5'-Phospho-D-1'-ribulosylformimino)-5-amino-1-(5''-phospho-D-ribosyl)-4-imidazolecarboxamide => D-erythro-1-(Imidazol-4-yl)glycerol 3-phosphate. N-(5'-Phospho-D-1'-ribulosylformimino)-5-amino-1-(5''-phospho-D-ribosyl)-4-imidazolecarboxamide + L-Glutamine <=> D-erythro-1-(Imidazol-4-yl)glycerol 3-phosphate + 1-(5'-Phosphoribosyl)-5-amino-4-imidazolecarboxamide + L-Glutamate (R04558, EC 4.3.2.10). Catalysed by imidazole glycerol-phosphate synthase subunit HisF: hisF (SG35_009865); imidazole glycerol-phosphate synthase subunit HisH: hisH (SG35_009875).
(6) D-erythro-1-(Imidazol-4-yl)glycerol 3-phosphate => 3-(Imidazol-4-yl)-2-oxopropyl phosphate. D-erythro-1-(Imidazol-4-yl)glycerol 3-phosphate <=> 3-(Imidazol-4-yl)-2-oxopropyl phosphate + H2O (R03457, EC 4.2.1.19). Catalysed by imidazoleglycerol-phosphate dehydratase / histidinol-phosphatase: hisB (SG35_009880).
(7) 3-(Imidazol-4-yl)-2-oxopropyl phosphate => L-Histidinol phosphate. L-Histidinol phosphate + 2-Oxoglutarate <=> 3-(Imidazol-4-yl)-2-oxopropyl phosphate + L-Glutamate (R03243, EC 2.6.1.9). Catalysed by histidinol-phosphate aminotransferase: hisC (SG35_009885).
(8) L-Histidinol phosphate => L-Histidinol. L-Histidinol phosphate + H2O <=> L-Histidinol + Orthophosphate (R03013, EC 3.1.3.15). Catalysed by imidazoleglycerol-phosphate dehydratase / histidinol-phosphatase: hisB.
(9) L-Histidinol => L-Histidinal. L-Histidinol + NAD+ <=> L-Histidinal + NADH + H+ (R03012, EC 1.1.1.23). Catalysed by histidinol dehydrogenase: hisD (SG35_009890).
(10) L-Histidinal => L-Histidine. L-Histidinal + H2O + NAD+ <=> L-Histidine + NADH + H+ (R01163, EC 1.1.1.23). Catalysed by histidinol dehydrogenase: hisD.

## Shikimate pathway, phosphoenolpyruvate + erythrose-4P => chorismate (module M00022, complete in this genome)
(1) Phosphoenolpyruvate + D-Erythrose 4-phosphate => 2-Dehydro-3-deoxy-D-arabino-heptonate 7-phosphate. Phosphoenolpyruvate + D-Erythrose 4-phosphate + H2O <=> 2-Dehydro-3-deoxy-D-arabino-heptonate 7-phosphate + Orthophosphate (R01826, EC 2.5.1.54). Catalysed by 3-deoxy-7-phosphoheptulonate synthase: SG35_005805, aroG (SG35_012325), SG35_015140; 3-deoxy-7-phosphoheptulonate synthase: aroF (SG35_017390).
(2) 2-Dehydro-3-deoxy-D-arabino-heptonate 7-phosphate => 3-Dehydroquinate. 2-Dehydro-3-deoxy-D-arabino-heptonate 7-phosphate <=> 3-Dehydroquinate + Orthophosphate (R03083, EC 4.2.3.4). Catalysed by 3-dehydroquinate synthase: aroB (SG35_003300).
(3) 3-Dehydroquinate => 3-Dehydroshikimate. 3-Dehydroquinate <=> 3-Dehydroshikimate + H2O (R03084, EC 4.2.1.10). Catalysed by 3-dehydroquinate dehydratase II: aroQ (SG35_023765).
(4) 3-Dehydroshikimate => Shikimate. Shikimate + NADP+ <=> 3-Dehydroshikimate + NADPH + H+ (R02413, EC 1.1.1.25). Catalysed by shikimate dehydrogenase: aroE (SG35_000125).
(5) Shikimate => Shikimate 3-phosphate. ATP + Shikimate <=> ADP + Shikimate 3-phosphate (R02412, EC 2.7.1.71). Catalysed by shikimate kinase: aroK (SG35_003295).
(6) Shikimate 3-phosphate => 5-O-(1-Carboxyvinyl)-3-phosphoshikimate. Phosphoenolpyruvate + Shikimate 3-phosphate <=> Orthophosphate + 5-O-(1-Carboxyvinyl)-3-phosphoshikimate (R03460, EC 2.5.1.19). Catalysed by 3-phosphoshikimate 1-carboxyvinyltransferase: aroA (SG35_015865).
(7) 5-O-(1-Carboxyvinyl)-3-phosphoshikimate => Chorismate. 5-O-(1-Carboxyvinyl)-3-phosphoshikimate <=> Chorismate + Orthophosphate (R01714, EC 4.2.3.5). Catalysed by chorismate synthase: aroC (SG35_008070).

## Tryptophan biosynthesis, chorismate => tryptophan (module M00023, complete in this genome)
(1) Chorismate => Anthranilate. Chorismate + Ammonia <=> Anthranilate + Pyruvate + H2O (R00985, EC 4.1.3.27). Catalysed by anthranilate synthase component I: SG35_017395; anthranilate synthase component II: SG35_017400. Alternatively: Chorismate + L-Glutamine <=> Anthranilate + Pyruvate + L-Glutamate (R00986, EC 4.1.3.27). Catalysed by anthranilate synthase component I: SG35_017395; anthranilate synthase component II: SG35_017400.
(2) Anthranilate => N-(5-Phospho-D-ribosyl)anthranilate. N-(5-Phospho-D-ribosyl)anthranilate + Diphosphate <=> Anthranilate + 5-Phospho-alpha-D-ribose 1-diphosphate (R01073, EC 2.4.2.18). Catalysed by anthranilate phosphoribosyltransferase: trpD (SG35_017405).
(3) N-(5-Phospho-D-ribosyl)anthranilate <=> 1-(2-Carboxyphenylamino)-1-deoxy-D-ribulose 5-phosphate (R03509, EC 5.3.1.24). Catalysed by indole-3-glycerol phosphate synthase / phosphoribosylanthranilate isomerase: trpCF (SG35_017410).
(4) 1-(2-Carboxyphenylamino)-1-deoxy-D-ribulose 5-phosphate => Indoleglycerol phosphate. 1-(2-Carboxyphenylamino)-1-deoxy-D-ribulose 5-phosphate <=> Indoleglycerol phosphate + CO2 + H2O (R03508, EC 4.1.1.48). Catalysed by indole-3-glycerol phosphate synthase / phosphoribosylanthranilate isomerase: trpCF.
(5) Indoleglycerol phosphate => L-Tryptophan. L-Serine + Indoleglycerol phosphate <=> L-Tryptophan + D-Glyceraldehyde 3-phosphate + H2O (R02722, EC 4.2.1.20). Catalysed by tryptophan synthase alpha chain: trpA (SG35_017420); tryptophan synthase beta chain: trpB (SG35_017415).

## Glycolysis, core module involving three-carbon compounds (module M00002, complete in this genome)
(1) Glycerone phosphate <=> D-Glyceraldehyde 3-phosphate. D-Glyceraldehyde 3-phosphate <=> Glycerone phosphate (R01015, EC 5.3.1.1). Catalysed by triosephosphate isomerase (TIM): SG35_011690.
(2) D-Glyceraldehyde 3-phosphate <=> 3-Phospho-D-glyceroyl phosphate. D-Glyceraldehyde 3-phosphate + Orthophosphate + NAD+ <=> 3-Phospho-D-glyceroyl phosphate + NADH + H+ (R01061, EC 1.2.1.12). Catalysed by glyceraldehyde 3-phosphate dehydrogenase (phosphorylating): SG35_016070, gap (SG35_016085).
(3) 3-Phospho-D-glyceroyl phosphate <=> 3-Phospho-D-glycerate. ATP + 3-Phospho-D-glycerate <=> ADP + 3-Phospho-D-glyceroyl phosphate (R01512, EC 2.7.2.3). Catalysed by phosphoglycerate kinase: SG35_007305.
(4) 3-Phospho-D-glycerate <=> 2-Phospho-D-glycerate. 2-Phospho-D-glycerate <=> 3-Phospho-D-glycerate (R01518, EC 5.4.2.12). Catalysed by 2,3-bisphosphoglycerate-independent phosphoglycerate mutase: SG35_002095.
(5) 2-Phospho-D-glycerate <=> Phosphoenolpyruvate. 2-Phospho-D-glycerate <=> Phosphoenolpyruvate + H2O (R00658, EC 4.2.1.11). Catalysed by enolase 1/2/3: eno (SG35_005140).
(6) Phosphoenolpyruvate => Pyruvate. ATP + Pyruvate <=> ADP + Phosphoenolpyruvate (R00200, EC 2.7.1.40). Catalysed by pyruvate kinase: pyk (SG35_016125).

## Ornithine biosynthesis, glutamate => ornithine (module M00028, complete in this genome)
(1) L-Glutamate => N-Acetyl-L-glutamate. Acetyl-CoA + L-Glutamate <=> CoA + N-Acetyl-L-glutamate (R00259, EC 2.3.1.1). Catalysed by argininosuccinate lyase / amino-acid N-acetyltransferase: argH (SG35_003260).
(2) N-Acetyl-L-glutamate => N-Acetyl-L-glutamate 5-phosphate. ATP + N-Acetyl-L-glutamate <=> ADP + N-Acetyl-L-glutamate 5-phosphate (R02649, EC 2.7.2.8). Catalysed by acetylglutamate kinase: argB (SG35_003245).
(3) N-Acetyl-L-glutamate 5-phosphate => N-Acetyl-L-glutamate 5-semialdehyde. N-Acetyl-L-glutamate 5-semialdehyde + Orthophosphate + NADP+ <=> N-Acetyl-L-glutamate 5-phosphate + NADPH + H+ (R03443, EC 1.2.1.38). Catalysed by N-acetyl-gamma-glutamyl-phosphate reductase: argC (SG35_003240).
(4) N-Acetyl-L-glutamate 5-semialdehyde => N-Acetylornithine. N-Acetylornithine + 2-Oxoglutarate <=> N-Acetyl-L-glutamate 5-semialdehyde + L-Glutamate (R02283, EC 2.6.1.11). Catalysed by acetylornithine/N-succinyldiaminopimelate aminotransferase: SG35_026370.
(5) N-Acetylornithine => L-Ornithine. N-Acetylornithine + H2O <=> Acetate + L-Ornithine (R00669, EC 3.5.1.16). Catalysed by acetylornithine deacetylase: argE (SG35_003235).

## Pentose phosphate pathway, non-oxidative phase, fructose-6P => ribose-5P (module M00007, complete in this genome)
(1) D-Fructose 6-phosphate + D-Glyceraldehyde 3-phosphate <=> D-Erythrose 4-phosphate + D-Xylulose 5-phosphate (R01067, EC 2.2.1.1). Catalysed by transketolase: tkt (SG35_007315).
(2) D-Erythrose 4-phosphate + D-Fructose 6-phosphate <=> Sedoheptulose 7-phosphate + D-Glyceraldehyde 3-phosphate. Sedoheptulose 7-phosphate + D-Glyceraldehyde 3-phosphate <=> D-Erythrose 4-phosphate + D-Fructose 6-phosphate (R08575, EC 2.2.1.2). Catalysed by transaldolase: tal (SG35_004920).
(3) Sedoheptulose 7-phosphate + D-Glyceraldehyde 3-phosphate <=> D-Ribose 5-phosphate + D-Xylulose 5-phosphate (R01641, EC 2.2.1.1). Catalysed by transketolase: tkt.
(4) D-Xylulose 5-phosphate <=> D-Ribulose 5-phosphate. D-Ribulose 5-phosphate <=> D-Xylulose 5-phosphate (R01529, EC 5.1.3.1). Catalysed by ribulose-phosphate 3-epimerase: rpe (SG35_003325).
(5) D-Ribulose 5-phosphate <=> D-Ribose 5-phosphate. D-Ribose 5-phosphate <=> D-Ribulose 5-phosphate (R01056, EC 5.3.1.6). Catalysed by ribose 5-phosphate isomerase A: rpiA (SG35_007900).

## Citrate cycle, first carbon oxidation, oxaloacetate => 2-oxoglutarate (module M00010, complete in this genome)
(1) Oxaloacetate + Acetyl-CoA => Citrate. Citrate + CoA <=> Acetyl-CoA + H2O + Oxaloacetate (R00351, EC 2.3.3.1, 2.3.3.5). Catalysed by citrate synthase: SG35_020010; 2-methylcitrate synthase: prpC (SG35_025670).
(2) Citrate => Isocitrate. Citrate <=> cis-Aconitate + H2O (R01325, EC 4.2.1.3). Catalysed by aconitate hydratase 2 / 2-methylisocitrate dehydratase: acnB (SG35_024720). Then: Isocitrate <=> cis-Aconitate + H2O (R01900, EC 4.2.1.3). Catalysed by aconitate hydratase 2 / 2-methylisocitrate dehydratase: acnB. Alternatively: Citrate <=> Isocitrate (R01324, EC 4.2.1.3). Catalysed by aconitate hydratase 2 / 2-methylisocitrate dehydratase: acnB.
(3) Isocitrate => 2-Oxoglutarate. Isocitrate + NADP+ <=> Oxalosuccinate + NADPH + H+ (R01899, EC 1.1.1.42). Catalysed by isocitrate dehydrogenase: icd (SG35_014900), SG35_014905. Then: Oxalosuccinate <=> 2-Oxoglutarate + CO2 (R00268, EC 1.1.1.42). Catalysed by isocitrate dehydrogenase: icd, SG35_014905. Alternatively: Isocitrate + NADP+ <=> 2-Oxoglutarate + CO2 + NADPH + H+ (R00267, EC 1.1.1.42). Catalysed by isocitrate dehydrogenase: icd, SG35_014905. Alternatively: Isocitrate + NAD+ <=> 2-Oxoglutarate + CO2 + NADH + H+ (R00709, EC 1.1.1.41). Catalysed by isocitrate dehydrogenase (NAD+): SG35_020715.

## Serine biosynthesis, glycerate-3P => serine (module M00020, complete in this genome)
(1) 3-Phospho-D-glycerate <=> 3-Phosphonooxypyruvate. 3-Phospho-D-glycerate + NAD+ <=> 3-Phosphonooxypyruvate + NADH + H+ (R01513, EC 1.1.1.95). Catalysed by D-3-phosphoglycerate dehydrogenase / 2-oxoglutarate reductase: serA (SG35_007895).
(2) 3-Phosphonooxypyruvate <=> O-Phospho-L-serine. O-Phospho-L-serine + 2-Oxoglutarate <=> 3-Phosphonooxypyruvate + L-Glutamate (R04173, EC 2.6.1.52). Catalysed by phosphoserine aminotransferase: serC (SG35_015870).
(3) O-Phospho-L-serine => L-Serine. O-Phospho-L-serine + H2O <=> L-Serine + Orthophosphate (R00582, EC 3.1.3.3). Catalysed by phosphoserine phosphatase: serB (SG35_005270).

## Proline biosynthesis, glutamate => proline (module M00015, complete in this genome)
(1) L-Glutamate => L-Glutamyl 5-phosphate. ATP + L-Glutamate <=> ADP + L-Glutamyl 5-phosphate (R00239, EC 2.7.2.11). Catalysed by glutamate 5-kinase: proB (SG35_027840).
(2) L-Glutamyl 5-phosphate => L-Glutamate 5-semialdehyde. L-Glutamate 5-semialdehyde + Orthophosphate + NADP+ <=> L-Glutamyl 5-phosphate + NADPH + H+ (R03313, EC 1.2.1.41). Catalysed by glutamate-5-semialdehyde dehydrogenase: SG35_027835.
(3) L-Glutamate 5-semialdehyde => (S)-1-Pyrroline-5-carboxylate. L-Glutamate 5-semialdehyde <=> (S)-1-Pyrroline-5-carboxylate + H2O (R03314). Non-enzymatic.
(4) (S)-1-Pyrroline-5-carboxylate => L-Proline. L-Proline + NADP+ <=> (S)-1-Pyrroline-5-carboxylate + NADPH + H+ (R01251, EC 1.5.1.2). Catalysed by pyrroline-5-carboxylate reductase: SG35_021880.

## Arginine biosynthesis, ornithine => arginine (module M00844, complete in this genome)
(1) Carbamoyl phosphate + L-Ornithine => L-Citrulline. Carbamoyl phosphate + L-Ornithine <=> Orthophosphate + L-Citrulline (R01398, EC 2.1.3.3). Catalysed by ornithine carbamoyltransferase: SG35_003250.
(2) L-Citrulline + L-Aspartate => N-(L-Arginino)succinate. ATP + L-Citrulline + L-Aspartate <=> AMP + Diphosphate + N-(L-Arginino)succinate (R01954, EC 6.3.4.5). Catalysed by argininosuccinate synthase: SG35_003255.
(3) N-(L-Arginino)succinate => L-Arginine + Fumarate. N-(L-Arginino)succinate <=> Fumarate + L-Arginine (R01086, EC 4.3.2.1). Catalysed by argininosuccinate lyase / amino-acid N-acetyltransferase: argH.

## Cysteine biosynthesis, serine => cysteine (module M00021, complete in this genome)
(1) L-Serine => O-Acetyl-L-serine. L-Serine + Acetyl-CoA <=> O-Acetyl-L-serine + CoA (R00586, EC 2.3.1.30). Catalysed by serine O-acetyltransferase: SG35_002020, cysE (SG35_006505).
(2) O-Acetyl-L-serine + Hydrogen sulfide => L-Cysteine. O-Acetyl-L-serine + Hydrogen sulfide <=> L-Cysteine + Acetate (R00897, EC 2.5.1.47). Catalysed by cysteine synthase: cysK (SG35_010695).

## Phenylalanine biosynthesis, chorismate => phenylpyruvate => phenylalanine (module M00024, partly present)
(1) Chorismate <=> Prephenate (R01715, EC 5.4.99.5). Catalysed by chorismate mutase / prephenate dehydratase: pheA (SG35_006855); chorismate mutase / prephenate dehydrogenase: tyrA (SG35_005810).
(2) Prephenate => Phenylpyruvate. Prephenate <=> Phenylpyruvate + H2O + CO2 (R01373, EC 4.2.1.51, 4.2.1.91). Catalysed by cyclohexadienyl dehydratase: aroQ (SG35_013385); chorismate mutase / prephenate dehydratase: pheA.
(3) Phenylpyruvate => L-Phenylalanine. L-Phenylalanine + 2-Oxoglutarate <=> Phenylpyruvate + L-Glutamate (R00694, EC 2.6.1.1, 2.6.1.9). Catalysed by aspartate aminotransferase: SG35_027655; histidinol-phosphate aminotransferase: hisC.

## Tyrosine biosynthesis, chorismate => HPP => tyrosine (module M00025, partly present)
(1) Chorismate => Prephenate. Reaction R01715 (pheA, tyrA), as in step 1 of module M00024.
(2) Prephenate => 3-(4-Hydroxyphenyl)pyruvate. Prephenate + NAD+ <=> 3-(4-Hydroxyphenyl)pyruvate + CO2 + NADH + H+ (R01728, EC 1.3.1.12). Catalysed by chorismate mutase / prephenate dehydrogenase: tyrA.
(3) 3-(4-Hydroxyphenyl)pyruvate => L-Tyrosine. L-Tyrosine + 2-Oxoglutarate <=> 3-(4-Hydroxyphenyl)pyruvate + L-Glutamate (R00734, EC 2.6.1.1, 2.6.1.9). Catalysed by aspartate aminotransferase: SG35_027655; histidinol-phosphate aminotransferase: hisC.

## Isoleucine biosynthesis, pyruvate => 2-oxobutanoate (module M00535, partly present)
(1) Pyruvate => (R)-2-Methylmalate. Reaction R07399. No gene is listed for this step.
(2) (R)-2-Methylmalate => 2-Methylmaleate. (R)-2-Methylmalate <=> 2-Methylmaleate + H2O (R03896, EC 4.2.1.35). Catalysed by 3-isopropylmalate/(R)-2-methylmalate dehydratase large subunit: leuC (SG35_006115); 3-isopropylmalate/(R)-2-methylmalate dehydratase small subunit: leuD (SG35_006110).
(3) 2-Methylmaleate => D-erythro-3-Methylmalate. 2-Methylmaleate + H2O <=> D-erythro-3-Methylmalate (R03898, EC 4.2.1.35). Catalysed by 3-isopropylmalate/(R)-2-methylmalate dehydratase large subunit: leuC; 3-isopropylmalate/(R)-2-methylmalate dehydratase small subunit: leuD.
(4) D-erythro-3-Methylmalate => 2-Oxobutanoate. 2-Oxobutanoate + CO2 + NADH + H+ <=> D-erythro-3-Methylmalate + NAD+ (R00994, EC 1.1.1.85). Catalysed by 3-isopropylmalate dehydrogenase: leuB (SG35_006120).

## Formaldehyde assimilation, ribulose monophosphate pathway (module M00345, partly present)
(1) D-Ribulose 5-phosphate + Formaldehyde <=> D-arabino-Hex-3-ulose 6-phosphate. Reaction R05338. No gene is listed for this step.
(2) D-arabino-Hex-3-ulose 6-phosphate <=> D-Fructose 6-phosphate. Reaction R05339. No gene is listed for this step.
(3) D-Fructose 6-phosphate <=> D-Fructose 1,6-bisphosphate. ATP + D-Fructose 6-phosphate <=> ADP + D-Fructose 1,6-bisphosphate (R00756, EC 2.7.1.11). Catalysed by 6-phosphofructokinase 1: SG35_016135.
(4) D-Fructose 1,6-bisphosphate <=> D-Glyceraldehyde 3-phosphate. D-Fructose 1,6-bisphosphate <=> Glycerone phosphate + D-Glyceraldehyde 3-phosphate (R01068, EC 4.1.2.13). Catalysed by fructose-bisphosphate aldolase, class I: SG35_007300; fructose-bisphosphate aldolase, class II: SG35_007295.

## Further reactions
- N-Acetyl-L-citrulline => L-Citrulline. N-Acetyl-L-citrulline + H2O <=> Acetate + L-Citrulline (R09107, EC 3.5.1.16). Catalysed by acetylornithine deacetylase: argE.
- L-Threonine => 2-Oxobutanoate. L-Threonine <=> 2-Oxobutanoate + Ammonia (R00996, EC 4.3.1.19). Catalysed by threonine dehydratase: SG35_017780, ilvA (SG35_027795).
- L-Methionine => S-Adenosyl-L-methionine. Orthophosphate + Diphosphate + S-Adenosyl-L-methionine <=> ATP + L-Methionine + H2O (R00177, EC 2.5.1.6). Catalysed by S-adenosylmethionine synthetase: SG35_021835.
- S-Adenosyl-L-homocysteine => S-Ribosyl-L-homocysteine. S-Adenosyl-L-homocysteine + H2O <=> S-Ribosyl-L-homocysteine + Adenine (R00194, EC 3.2.2.9). Catalysed by adenosylhomocysteine nucleosidase: mtnN (SG35_003050).
- O-Phospho-L-homoserine => L-Threonine. O-Phospho-L-homoserine + H2O <=> L-Threonine + Orthophosphate (R01466, EC 4.2.3.1). Catalysed by threonine synthase: thrC (SG35_004265).
- L-Arogenate => L-Phenylalanine. L-Arogenate <=> L-Phenylalanine + H2O + CO2 (R00691, EC 4.2.1.51, 4.2.1.91). Catalysed by cyclohexadienyl dehydratase: aroQ; chorismate mutase / prephenate dehydratase: pheA.
- D-Ribose 5-phosphate => 5-Phospho-alpha-D-ribose 1-diphosphate. ATP + D-Ribose 5-phosphate <=> AMP + 5-Phospho-alpha-D-ribose 1-diphosphate (R01049, EC 2.7.6.1). Catalysed by ribose-phosphate pyrophosphokinase: SG35_020485, SG35_020790.
- 3-Methyl-2-oxobutanoic acid => alpha-Isopropylmalate. alpha-Isopropylmalate + CoA <=> Acetyl-CoA + 3-Methyl-2-oxobutanoic acid + H2O (R01213, EC 2.3.3.13). Catalysed by 2-isopropylmalate synthase: leuA (SG35_006125).
- alpha-Isopropylmalate => (2R,3S)-3-Isopropylmalate. (2R,3S)-3-Isopropylmalate <=> alpha-Isopropylmalate (R10170, EC 4.2.1.33). Catalysed by 3-isopropylmalate/(R)-2-methylmalate dehydratase large subunit: leuC; 3-isopropylmalate/(R)-2-methylmalate dehydratase small subunit: leuD.
- (2R,3S)-3-Isopropylmalate => 4-Methyl-2-oxopentanoate. (2R,3S)-3-Isopropylmalate + NAD+ <=> 4-Methyl-2-oxopentanoate + CO2 + NADH + H+ (R10052, EC 1.1.1.85). Catalysed by 3-isopropylmalate dehydrogenase: leuB.
- L-Aspartate <=> Oxaloacetate. L-Aspartate + 2-Oxoglutarate <=> Oxaloacetate + L-Glutamate (R00355, EC 2.6.1.1). Catalysed by aspartate aminotransferase: SG35_027655.
- L-Aspartate => L-Asparagine. ATP + L-Aspartate + L-Glutamine + H2O <=> AMP + Diphosphate + L-Asparagine + L-Glutamate (R00578, EC 6.3.5.4). Catalysed by asparagine synthase (glutamine-hydrolysing): asnB (SG35_016660), asnB (SG35_025190).
- L-Glutamate => L-Glutamine. ATP + L-Glutamate + Ammonia <=> ADP + Orthophosphate + L-Glutamine (R00253, EC 6.3.1.2). Catalysed by glutamine synthetase: SG35_016455, glnA (SG35_024670).
- L-Glutamine => L-Glutamate. 2 L-Glutamate + NADP+ <=> L-Glutamine + 2-Oxoglutarate + NADPH + H+ (R00114, EC 1.4.1.13). Catalysed by glutamate synthase (NADPH) large chain: gltB (SG35_002290); glutamate synthase (NADPH) small chain: SG35_002285.
- L-Threonine <=> Glycine. L-Threonine <=> Glycine + Acetaldehyde (R00751, EC 4.1.2.48). Catalysed by threonine aldolase: ltaE (SG35_022520).
- Glycine <=> L-Serine. 5,10-Methylenetetrahydrofolate + Glycine + H2O <=> Tetrahydrofolate + L-Serine (R00945, EC 2.1.2.1). Catalysed by glycine hydroxymethyltransferase: SG35_005545.
- L-Serine => Pyruvate. L-Serine <=> Pyruvate + Ammonia (R00220, EC 4.3.1.17, 4.3.1.19). Catalysed by L-serine dehydratase: SG35_018550; threonine dehydratase: SG35_017780, ilvA.
- (S)-1-Pyrroline-5-carboxylate => L-Proline. L-Proline + NAD+ <=> (S)-1-Pyrroline-5-carboxylate + NADH + H+ (R01248, EC 1.5.1.2). Catalysed by pyrroline-5-carboxylate reductase: SG35_021880.
- O-Phospho-L-serine => L-Cysteine. O-Phospho-L-serine + Hydrogen sulfide <=> L-Cysteine + Orthophosphate (R07274, EC 2.5.1.47). Catalysed by cysteine synthase: cysK.
- L-Phenylalanine => L-Tyrosine. Tetrahydrobiopterin + L-Phenylalanine + Oxygen <=> Dihydrobiopterin + L-Tyrosine + H2O (R01795, EC 1.14.16.1). Catalysed by phenylalanine-4-hydroxylase: SG35_020215.
- L-Histidinol => L-Histidine. L-Histidinol + 2 NAD+ + H2O <=> L-Histidine + 2 NADH + 2 H+ (R01158, EC 1.1.1.23). Catalysed by histidinol dehydrogenase: hisD.
- L-Leucine <=> 4-Methyl-2-oxopentanoate. L-Leucine + 2-Oxoglutarate <=> 4-Methyl-2-oxopentanoate + L-Glutamate (R01090, EC 2.6.1.42). Catalysed by branched-chain amino acid aminotransferase: SG35_027805.

## Modules complete in this genome
- Valine/isoleucine biosynthesis, pyruvate => valine / 2-oxobutanoate => isoleucine (M00019)
- Serine biosynthesis, glycerate-3P => serine (M00020)
- Cysteine biosynthesis, serine => cysteine (M00021)
- Shikimate pathway, phosphoenolpyruvate + erythrose-4P => chorismate (M00022)
- Tryptophan biosynthesis, chorismate => tryptophan (M00023)
- Histidine biosynthesis, PRPP => histidine (M00026)
- Ornithine biosynthesis, glutamate => ornithine (M00028)
- Citrate cycle, first carbon oxidation, oxaloacetate => 2-oxoglutarate (M00010)
- Glycolysis, core module involving three-carbon compounds (M00002)
- PRPP biosynthesis, ribose-5P => PRPP (M00005)
- Pentose phosphate pathway, non-oxidative phase, fructose-6P => ribose-5P (M00007)
- Proline biosynthesis, glutamate => proline (M00015)
- Lysine biosynthesis, succinyl-DAP pathway, aspartate => lysine (M00016)
- Methionine biosynthesis, aspartate => homoserine => methionine (M00017)
- Threonine biosynthesis, aspartate => homoserine => threonine (M00018)
- Isoleucine biosynthesis, threonine => 2-oxobutanoate => isoleucine (M00570)
- Leucine biosynthesis, 2-oxoisovalerate => 2-oxoisocaproate (M00432)
- Arginine biosynthesis, ornithine => arginine (M00844)
